Pathway: alpha-Linolenic acid metabolism - Cellvibrio sp. KY-GH-1
KEGG pathway ceg00592
Organism: Cellvibrio sp. KY-GH-1 (Prokaryotes > Bacteria > other Gammaproteobacteria > Cellvibrio)
Projected from a reference pathway through KEGG orthologs, so not all of it need apply to this organism.
Class: Metabolism > Lipid metabolism

[Reactions]
3-Oxo-OPC8-CoA => OPC6-CoA. OPC6-CoA + Acetyl-CoA <=> CoA + 3-Oxo-OPC8-CoA (R07891, EC 2.3.1.16). Catalysed by acetyl-CoA acyltransferase: fadA (D0C16_02590), D0C16_12895.
3-Oxo-OPC6-CoA => OPC4-CoA. OPC4-CoA + Acetyl-CoA <=> CoA + 3-Oxo-OPC6-CoA (R07895, EC 2.3.1.16). Catalysed by acetyl-CoA acyltransferase: fadA, D0C16_12895.
3-Oxo-OPC4-CoA => (+)-7-Isojasmonic acid CoA. (+)-7-Isojasmonic acid CoA + Acetyl-CoA <=> CoA + 3-Oxo-OPC4-CoA (R07899, EC 2.3.1.16). Catalysed by acetyl-CoA acyltransferase: fadA, D0C16_12895.
Phosphatidylcholine => (9Z,12Z,15Z)-Octadecatrienoic acid. Phosphatidylcholine + H2O <=> 1-Acyl-sn-glycero-3-phosphocholine + (9Z,12Z,15Z)-Octadecatrienoic acid (R07859, EC 3.1.1.4). Catalysed by phospholipase A1/A2: D0C16_11335.
Phosphatidylcholine => (9Z,12Z,15Z)-Octadecatrienoic acid. Phosphatidylcholine + H2O <=> 2-Acyl-sn-glycero-3-phosphocholine + (9Z,12Z,15Z)-Octadecatrienoic acid (R07860, EC 3.1.1.32). Catalysed by phospholipase A1/A2: D0C16_11335.
